Anaerostipes caccae DSM 14662 (cgj-tang/MAMBO_MCMC_run): Fatty acid activation
Organism: Anaerostipes caccae L1-92
4 reactions and 1 gene.
The model file names no subsystems; reactions are grouped by the subsystem or pathway that their identifiers have in BiGG, VMH, KEGG or MetaCyc, so a group may be only a fragment of its pathway.

1. fatty-acid--CoA ligase (hexadecanoate) (FACOAL160), EC 6.2.1.3
   ATP + CoA + Hexadecanoate (n-C16:0) ⇌ AMP + Palmitoyl-CoA (n-C16:0CoA) + Diphosphate  (cytosol)
   Genes: 0000000.0.peg.2223 [g329]

2. fatty-acid--CoA ligase (hexadecenoate) (FACOAL161), EC 3.1.2.14
   ATP + CoA + Hexadecenoate (n-C16:1) ⇌ AMP + Hexadecenoyl-CoA (n-C16:1CoA) + Diphosphate  (cytosol)
   Genes: 0000000.0.peg.2223 [g329]

3. fatty-acid--CoA ligase (octadecanoate) (FACOAL180), EC 6.2.1.3
   ATP + CoA + octadecanoate (n-C18:0) ⇌ AMP + Diphosphate + Stearoyl-CoA (n-C18:0CoA)  (cytosol)
   Genes: 0000000.0.peg.2223 [g329]

4. fatty-acid--CoA ligase (octadecenoate) (FACOAL181), EC 6.2.1.3
   ATP + CoA + octadecenoate (n-C18:1) ⇌ AMP + Octadecenoyl-CoA (n-C18:1CoA) + Diphosphate  (cytosol)
   Genes: 0000000.0.peg.2223 [g329]